# Biotin metabolism - Bacillus thuringiensis YWC2-8
KEGG pathway bthy00780
Organism: Bacillus thuringiensis YWC2-8 (Prokaryotes > Bacteria > Bacilli > Bacillus)
Projected from a reference pathway through KEGG orthologs, so not all of it need apply to this organism.
Only part of this genome's gene assignments is listed here.
Class: Metabolism > Metabolism of cofactors and vitamins

[Reactions]
Malonyl-[acyl-carrier protein] => Malonyl-[acp] methyl ester. S-Adenosyl-L-methionine + Malonyl-[acyl-carrier protein] <=> S-Adenosyl-L-homocysteine + Malonyl-[acp] methyl ester (R09543, EC 2.1.1.197). Catalysed by malonyl-CoA O-methyltransferase: AQ980_09265.
3-Ketoglutaryl-[acp] methyl ester => 3-Hydroxyglutaryl-[acp] methyl ester. 3-Ketoglutaryl-[acp] methyl ester + NADPH + H+ <=> 3-Hydroxyglutaryl-[acp] methyl ester + NADP+ (R10116, EC 1.1.1.100). Catalysed by 3-oxoacyl-[acyl-carrier protein] reductase: AQ980_10665.
3-Ketopimeloyl-[acp] methyl ester => 3-Hydroxypimeloyl-[acp] methyl ester. 3-Ketopimeloyl-[acp] methyl ester + NADPH + H+ <=> 3-Hydroxypimeloyl-[acp] methyl ester + NADP+ (R10120, EC 1.1.1.100). Catalysed by 3-oxoacyl-[acyl-carrier protein] reductase: AQ980_10665.
Pimeloyl-[acyl-carrier protein] methyl ester => Pimeloyl-[acyl-carrier protein]. Pimeloyl-[acyl-carrier protein] methyl ester + H2O <=> Pimeloyl-[acyl-carrier protein] + Methanol (R09725, EC 3.1.1.85). Catalysed by pimeloyl-[acyl-carrier protein] methyl ester esterase: AQ980_09260.

[Modules complete in this genome]
Pimeloyl-ACP biosynthesis, BioC-BioH pathway, malonyl-ACP => pimeloyl-ACP (M00572)
